One subsystem of SRR9220660.asm1 (Gibbons-Lab/2021_microbiome_course_data), a genome-scale metabolic model of an organism or community that the file does not name: 13 reactions and 17 genes.
The model file names no subsystems; reactions are grouped by the subsystem or pathway that their identifiers have in BiGG, VMH, KEGG or MetaCyc, so a group may be only a fragment of its pathway.

1. L-arginine transport via ABC system, EC 3.6.3.21
   L-Arginine [extracellular space] + ATP [cytosol] + H2O [cytosol] => ADP [cytosol] + L-Arginine [cytosol] + H+ [cytosol] + Phosphate [cytosol]
   Genes: k141_152_118 or k141_610_5 or k141_703_303 or k141_703_304 or (k141_610_5 and k141_610_6) or (k141_610_5 and k141_610_7 and k141_703_304)

2. L-asparagine transport via ABC system
   L-Asparagine [extracellular space] + ATP [cytosol] + H2O [cytosol] => ADP [cytosol] + L-Asparagine [cytosol] + H+ [cytosol] + Phosphate [cytosol]
   Genes: k141_152_118 or k141_610_5 or k141_703_303 or k141_703_304

3. Glycine transport via ABC system
   ATP [cytosol] + Glycine [extracellular space] + H2O [cytosol] => ADP [cytosol] + Glycine [cytosol] + H+ [cytosol] + Phosphate [cytosol]
   Genes: k141_152_118 or k141_610_5 or k141_703_303 or k141_703_304

4. L-lysine transport via ABC system, EC 3.6.3.21
   ATP [cytosol] + H2O [cytosol] + L-Lysine [extracellular space] => ADP [cytosol] + H+ [cytosol] + L-Lysine [cytosol] + Phosphate [cytosol]
   Genes: k141_152_118 or k141_610_5 or k141_703_303 or k141_703_304

5. NAabc
   ATP [cytosol] + H2O [cytosol] + Sodium [extracellular space] => ADP [cytosol] + H+ [cytosol] + Sodium [cytosol] + Phosphate [cytosol]
   Genes: k141_242_12

6. NO3abc
   ATP [cytosol] + H2O [cytosol] + Nitrate [extracellular space] => ADP [cytosol] + H+ [cytosol] + Nitrate [cytosol] + Phosphate [cytosol]
   Genes: k141_152_118 or k141_391_144

7. PHEabc
   ATP [cytosol] + H2O [cytosol] + L-Phenylalanine [extracellular space] => ADP [cytosol] + H+ [cytosol] + L-Phenylalanine [cytosol] + Phosphate [cytosol]
   Genes: k141_152_118 or k141_610_5 or k141_703_303 or k141_703_304

8. PPATabc
   ATP [cytosol] + H2O [cytosol] + Phosphonate [extracellular space] => ADP [cytosol] + H+ [cytosol] + Phosphate [cytosol] + Phosphonate [cytosol]
   Genes: k141_949_66 or k141_949_67

9. Raffinose transport via ABC system (import)
   ATP [cytosol] + H2O [cytosol] + Raffinose [extracellular space] => ADP [cytosol] + H+ [cytosol] + Phosphate [cytosol] + Raffinose [cytosol]
   Genes: k141_949_126 and k141_949_127 and k141_949_128

10. L-serine transport via ABC system
   ATP [cytosol] + H2O [cytosol] + L-Serine [extracellular space] => ADP [cytosol] + H+ [cytosol] + Phosphate [cytosol] + L-Serine [cytosol]
   Genes: k141_152_118 or k141_610_5 or k141_703_303 or k141_703_304

11. L-threonine transport via ABC system
   ATP [cytosol] + H2O [cytosol] + L-Threonine [extracellular space] => ADP [cytosol] + H+ [cytosol] + Phosphate [cytosol] + L-Threonine [cytosol]
   Genes: k141_152_118 or k141_610_5 or k141_703_303 or k141_703_304 or (k141_250_100 and k141_250_97 and k141_250_98 and k141_250_99)

12. TRPabc
   ATP [cytosol] + H2O [cytosol] + L-Tryptophan [extracellular space] => ADP [cytosol] + H+ [cytosol] + Phosphate [cytosol] + L-Tryptophan [cytosol]
   Genes: k141_152_118 or k141_610_5 or k141_703_303 or k141_703_304

13. TYRabc
   ATP [cytosol] + H2O [cytosol] + L-Tyrosine [extracellular space] => ADP [cytosol] + H+ [cytosol] + Phosphate [cytosol] + L-Tyrosine [cytosol]
   Genes: k141_152_118 or k141_610_5 or k141_703_303 or k141_703_304

Genes: k141_152_118, k141_610_5, k141_703_303, k141_703_304, k141_610_6, k141_610_7, k141_242_12, k141_391_144, k141_949_66, k141_949_67, k141_949_126, k141_949_127, k141_949_128, k141_250_100, k141_250_97, k141_250_98, k141_250_99

Subsystem: ATP-driven transport